Pathway: Carbon metabolism - Bacteroides uniformis
KEGG pathway bun01200
Organism: Bacteroides uniformis (Prokaryotes > Bacteria > Bacteroidota > Bacteroides)
Genes are placed on KEGG's reference pathway by orthology. The organism may not use every step.
Class: Pathway map

Carbon metabolism is the most basic aspect of life. This map presents an overall view of central carbon metabolism, where the number of carbons is shown for each compound denoted by a circle, excluding a cofactor (CoA, CoM, THF, or THMPT) that is replaced by an asterisk. The map contains carbon utilization pathways of glycolysis (map00010), pentose phosphate pathway (map00030), and citrate cycle (map00020), and six known carbon fixation pathways (map00710 and map00720) as well as some pathways of methane metabolism (map00680). The six carbon fixation pathways are: (1) reductive pentose phosphate cycle (Calvin cycle) in plants and cyanobacteria that perform oxygenic photosynthesis, (2) reductive citrate cycle in photosynthetic green sulfur bacteria and some chemolithoautotrophs, (3) 3-hydroxypropionate bi-cycle in photosynthetic green nonsulfur bacteria, two variants of 4-hydroxybutyrate pathways in Crenarchaeota called (4) hydroxypropionate-hydroxybutyrate cycle and (5) dicarboxylate-hydroxybutyrate cycle, and (6) reductive acetyl-CoA pathway in methanogenic bacteria.

Pentose phosphate pathway (Pentose phosphate cycle) (module M00004, complete in this genome):
1. beta-D-Glucose 6-phosphate => D-Glucono-1,5-lactone 6-phosphate. beta-D-Glucose 6-phosphate + NADP+ <=> D-Glucono-1,5-lactone 6-phosphate + NADPH + H+ (R02736, EC 1.1.1.363, 1.1.1.49). Catalysed by glucose-6-phosphate 1-dehydrogenase: zwf (Bun01g_23400). Alternatively: beta-D-Glucose 6-phosphate + NAD+ <=> D-Glucono-1,5-lactone 6-phosphate + NADH + H+ (R10907, EC 1.1.1.363). Catalysed by glucose-6-phosphate 1-dehydrogenase: zwf.
2. D-Glucono-1,5-lactone 6-phosphate => 6-Phospho-D-gluconate. D-Glucono-1,5-lactone 6-phosphate + H2O <=> 6-Phospho-D-gluconate (R02035, EC 3.1.1.31). Catalysed by 6-phosphogluconolactonase: Bun01g_23410; 6-phosphogluconolactonase: Bun01g_18650, Bun01g_36050.
3. 6-Phospho-D-gluconate => D-Ribulose 5-phosphate. 6-Phospho-D-gluconate + NADP+ <=> D-Ribulose 5-phosphate + CO2 + NADPH + H+ (R01528, EC 1.1.1.44). Catalysed by 6-phosphogluconate dehydrogenase: Bun01g_23390. Alternatively: 6-Phospho-D-gluconate + NAD+ <=> D-Ribulose 5-phosphate + CO2 + NADH + H+ (R10221, EC 1.1.1.343). Catalysed by 6-phosphogluconate dehydrogenase: Bun01g_23390.
4. D-Ribulose 5-phosphate <=> D-Xylulose 5-phosphate (R01529, EC 5.1.3.1). Catalysed by ribulose-phosphate 3-epimerase: Bun01g_00600.
5. From the product of step 3: D-Ribulose 5-phosphate <=> D-Ribose 5-phosphate. D-Ribose 5-phosphate <=> D-Ribulose 5-phosphate (R01056, EC 5.3.1.6). Catalysed by ribose 5-phosphate isomerase A: Bun01g_27140; ribose 5-phosphate isomerase B: Bun01g_21730.
6. D-Ribose 5-phosphate + D-Xylulose 5-phosphate <=> Sedoheptulose 7-phosphate + D-Glyceraldehyde 3-phosphate. Sedoheptulose 7-phosphate + D-Glyceraldehyde 3-phosphate <=> D-Ribose 5-phosphate + D-Xylulose 5-phosphate (R01641, EC 2.2.1.1). Catalysed by transketolase: Bun01g_21740.
7. Sedoheptulose 7-phosphate + D-Glyceraldehyde 3-phosphate <=> D-Erythrose 4-phosphate + D-Fructose 6-phosphate (R08575, EC 2.2.1.2). Catalysed by transaldolase: tal (Bun01g_19510).
8. D-Erythrose 4-phosphate + D-Xylulose 5-phosphate <=> D-Fructose 6-phosphate + D-Glyceraldehyde 3-phosphate. D-Fructose 6-phosphate + D-Glyceraldehyde 3-phosphate <=> D-Erythrose 4-phosphate + D-Xylulose 5-phosphate (R01067, EC 2.2.1.1). Catalysed by transketolase: Bun01g_21740.
9. D-Fructose 6-phosphate <=> alpha-D-Glucose 6-phosphate. alpha-D-Glucose 6-phosphate <=> D-Fructose 6-phosphate (R13199, EC 5.3.1.9). Catalysed by glucose-6-phosphate isomerase: pgi (Bun01g_37960); glucose-6-phosphate isomerase, archaeal: Bun01g_16920, Bun01g_16950.
10. alpha-D-Glucose 6-phosphate <=> beta-D-Glucose 6-phosphate (R02739, EC 5.3.1.9). Catalysed by glucose-6-phosphate isomerase: pgi; glucose-6-phosphate isomerase, archaeal: Bun01g_16920, Bun01g_16950.

Glycolysis (Embden-Meyerhof pathway), glucose => pyruvate (module M00001, complete in this genome):
1. alpha-D-Glucose => alpha-D-Glucose 6-phosphate. ATP + alpha-D-Glucose <=> ADP + alpha-D-Glucose 6-phosphate (R01786, EC 2.7.1.2). Catalysed by glucokinase: Bun01g_00750, Bun01g_02820, Bun01g_15990, Bun01g_16930, Bun01g_36910.
2. alpha-D-Glucose 6-phosphate <=> D-Fructose 6-phosphate. Reaction R13199 (pgi, Bun01g_16920, Bun01g_16950), as in step 9 of module M00004.
3. D-Fructose 6-phosphate => D-Fructose 1,6-bisphosphate. ATP + D-Fructose 6-phosphate <=> ADP + D-Fructose 1,6-bisphosphate (R00756, EC 2.7.1.11). Catalysed by 6-phosphofructokinase 1: pfkA1 (Bun01g_18480), pfkA2 (Bun01g_37660); ATP-dependent phosphofructokinase / diphosphate-dependent phosphofructokinase: pfkA3 (Bun01g_09680).
4. D-Fructose 1,6-bisphosphate <=> Glycerone phosphate + D-Glyceraldehyde 3-phosphate (R01068, EC 4.1.2.13). Catalysed by fructose-bisphosphate aldolase, class II: Bun01g_20850; fructose-bisphosphate aldolase, class I: Bun01g_18520.
5. Glycerone phosphate <=> D-Glyceraldehyde 3-phosphate. D-Glyceraldehyde 3-phosphate <=> Glycerone phosphate (R01015, EC 5.3.1.1). Catalysed by triosephosphate isomerase (TIM): tpiA (Bun01g_00890).
6. D-Glyceraldehyde 3-phosphate <=> 3-Phospho-D-glyceroyl phosphate. D-Glyceraldehyde 3-phosphate + Orthophosphate + NAD+ <=> 3-Phospho-D-glyceroyl phosphate + NADH + H+ (R01061, EC 1.2.1.12). Catalysed by glyceraldehyde 3-phosphate dehydrogenase (phosphorylating): Bun01g_17220.
7. 3-Phospho-D-glyceroyl phosphate <=> 3-Phospho-D-glycerate. ATP + 3-Phospho-D-glycerate <=> ADP + 3-Phospho-D-glyceroyl phosphate (R01512, EC 2.7.2.3). Catalysed by phosphoglycerate kinase: pgk (Bun01g_19380).
8. 3-Phospho-D-glycerate <=> 2-Phospho-D-glycerate. 2-Phospho-D-glycerate <=> 3-Phospho-D-glycerate (R01518, EC 5.4.2.11, 5.4.2.12). Catalysed by 2,3-bisphosphoglycerate-dependent phosphoglycerate mutase: gpmA1 (Bun01g_18510), gpmA (Bun01g_29800); 2,3-bisphosphoglycerate-independent phosphoglycerate mutase: gpmI (Bun01g_04580); 2,3-bisphosphoglycerate-independent phosphoglycerate mutase: Bun01g_13640.
9. 2-Phospho-D-glycerate <=> Phosphoenolpyruvate. 2-Phospho-D-glycerate <=> Phosphoenolpyruvate + H2O (R00658, EC 4.2.1.11). Catalysed by enolase 1/2/3: eno_1 (Bun01g_20720), eno_2 (Bun01g_31720).
10. Phosphoenolpyruvate => Pyruvate. ATP + Pyruvate <=> ADP + Phosphoenolpyruvate (R00200, EC 2.7.1.40). Catalysed by pyruvate kinase: Bun01g_05600.

Glycine cleavage system (module M00621, complete in this genome):
1. Glycine + Lipoylprotein <=> [Protein]-S8-aminomethyldihydrolipoyllysine + CO2 (R03425, EC 1.4.4.2). Catalysed by glycine cleavage system P protein (glycine dehydrogenase): gcvP (Bun01g_23850).
2. [Protein]-S8-aminomethyldihydrolipoyllysine + Tetrahydrofolate <=> Dihydrolipoylprotein + 5,10-Methylenetetrahydrofolate + Ammonia (R04125, EC 2.1.2.10). Catalysed by glycine cleavage system T protein (aminomethyltransferase): gcvT (Bun01g_20810).
3. Dihydrolipoylprotein => Lipoylprotein. Dihydrolipoylprotein + NAD+ <=> Lipoylprotein + NADH + H+ (R03815, EC 1.8.1.4). Catalysed by dihydrolipoyl dehydrogenase: Bun01g_07790.
4. From the substrate of step 2: Glycine + Tetrahydrofolate => Ammonia + 5,10-Methylenetetrahydrofolate. Glycine + Tetrahydrofolate + NAD+ <=> 5,10-Methylenetetrahydrofolate + Ammonia + CO2 + NADH + H+ (R01221, EC 1.4.1.27). Catalysed by glycine cleavage system P protein (glycine dehydrogenase): gcvP; dihydrolipoyl dehydrogenase: Bun01g_07790; glycine cleavage system T protein (aminomethyltransferase): gcvT; glycine cleavage system H protein: gcvH (Bun01g_04950).

Serine biosynthesis, glycerate-3P => serine (module M00020, complete in this genome):
1. 3-Phospho-D-glycerate => 3-Phosphonooxypyruvate. 3-Phospho-D-glycerate + NAD+ <=> 3-Phosphonooxypyruvate + NADH + H+ (R01513, EC 1.1.1.95). Catalysed by D-3-phosphoglycerate dehydrogenase / 2-oxoglutarate reductase: Bun01g_23700.
2. 3-Phosphonooxypyruvate => O-Phospho-L-serine. O-Phospho-L-serine + 2-Oxoglutarate <=> 3-Phosphonooxypyruvate + L-Glutamate (R04173, EC 2.6.1.52). Catalysed by phosphoserine aminotransferase: serC (Bun01g_23690).
3. O-Phospho-L-serine => L-Serine. O-Phospho-L-serine + H2O <=> L-Serine + Orthophosphate (R00582, EC 3.1.3.3). Catalysed by phosphoserine phosphatase: Bun01g_27820.

Citrate cycle, first carbon oxidation, oxaloacetate => 2-oxoglutarate (module M00010, complete in this genome):
1. Oxaloacetate + Acetyl-CoA <=> Citrate. Citrate + CoA <=> Acetyl-CoA + H2O + Oxaloacetate (R00351, EC 2.3.3.1). Catalysed by citrate synthase: Bun01g_37700.
2. Citrate => Isocitrate. Citrate <=> cis-Aconitate + H2O (R01325, EC 4.2.1.3). Catalysed by aconitate hydratase: Bun01g_37720. Then: Isocitrate <=> cis-Aconitate + H2O (R01900, EC 4.2.1.3). Catalysed by aconitate hydratase: Bun01g_37720. Alternatively: Citrate <=> Isocitrate (R01324, EC 4.2.1.3). Catalysed by aconitate hydratase: Bun01g_37720.
3. Isocitrate => 2-Oxoglutarate. Isocitrate + NADP+ <=> Oxalosuccinate + NADPH + H+ (R01899, EC 1.1.1.42). Catalysed by isocitrate dehydrogenase: Bun01g_37710. Then: Oxalosuccinate <=> 2-Oxoglutarate + CO2 (R00268, EC 1.1.1.42). Catalysed by isocitrate dehydrogenase: Bun01g_37710. Alternatively: Isocitrate + NADP+ <=> 2-Oxoglutarate + CO2 + NADPH + H+ (R00267, EC 1.1.1.42). Catalysed by isocitrate dehydrogenase: Bun01g_37710.

Pyruvate oxidation, pyruvate => acetyl-CoA (module M00307, complete in this genome):
1. Pyruvate + Thiamin diphosphate => 2-(alpha-Hydroxyethyl)thiamine diphosphate. Reaction R00014. No gene is listed for this step.
2. 2-(alpha-Hydroxyethyl)thiamine diphosphate + Enzyme N6-(lipoyl)lysine => [Dihydrolipoyllysine-residue acetyltransferase] S-acetyldihydrolipoyllysine + Thiamin diphosphate. Reaction R03270. No gene is listed for this step.
3. [Dihydrolipoyllysine-residue acetyltransferase] S-acetyldihydrolipoyllysine => Acetyl-CoA + Enzyme N6-(dihydrolipoyl)lysine. Reaction R02569. No gene is listed for this step.
- Alternative to steps 1-3: Pyruvate => Acetyl-CoA. Pyruvate + CoA + NAD+ <=> Acetyl-CoA + CO2 + NADH + H+ (R00209, EC 1.2.1.104). Catalysed by dihydrolipoyl dehydrogenase: Bun01g_07790. Alternatively: 2 Reduced ferredoxin + Acetyl-CoA + CO2 + 2 H+ <=> 2 Oxidized ferredoxin + Pyruvate + CoA (R01196, EC 1.2.7.1, 1.2.7.11). Catalysed by 2-oxoglutarate/2-oxoacid ferredoxin oxidoreductase subunit alpha: Bun01g_05360, Bun01g_21700; 2-oxoglutarate/2-oxoacid ferredoxin oxidoreductase subunit beta: Bun01g_05370, Bun01g_21680; pyruvate-ferredoxin/flavodoxin oxidoreductase: Bun01g_18230. Alternatively: Pyruvate + CoA + Oxidized flavodoxin <=> Acetyl-CoA + CO2 + Reduced flavodoxin (R10866, EC 1.2.8.1). Catalysed by pyruvate-ferredoxin/flavodoxin oxidoreductase: Bun01g_18230.
4. Enzyme N6-(dihydrolipoyl)lysine => Enzyme N6-(lipoyl)lysine. Enzyme N6-(dihydrolipoyl)lysine + NAD+ <=> Enzyme N6-(lipoyl)lysine + NADH + H+ (R07618, EC 1.8.1.4). Catalysed by dihydrolipoyl dehydrogenase: Bun01g_07790.

Cysteine biosynthesis, serine => cysteine (module M00021, complete in this genome):
1. L-Serine => O-Acetyl-L-serine. L-Serine + Acetyl-CoA <=> O-Acetyl-L-serine + CoA (R00586, EC 2.3.1.30). Catalysed by serine O-acetyltransferase: Bun01g_06600.
2. O-Acetyl-L-serine + Hydrogen sulfide => L-Cysteine. O-Acetyl-L-serine + Hydrogen sulfide <=> L-Cysteine + Acetate (R00897, EC 2.5.1.47). Catalysed by cysteine synthase: Bun01g_06590, Bun01g_17830.

Phosphate acetyltransferase-acetate kinase pathway, acetyl-CoA => acetate (module M00579, complete in this genome):
1. Acetyl-CoA <=> Acetyl phosphate. Acetyl-CoA + Orthophosphate <=> CoA + Acetyl phosphate (R00230, EC 2.3.1.8). Catalysed by phosphate acetyltransferase: Bun01g_03400.
2. Acetyl phosphate <=> Acetate. ATP + Acetate <=> ADP + Acetyl phosphate (R00315, EC 2.7.2.1). Catalysed by acetate kinase: ackA (Bun01g_03390).

CAM (Crassulacean acid metabolism), light (module M00169, complete in this genome):
1. (S)-Malate <=> Pyruvate + CO2. (S)-Malate + NADP+ <=> Pyruvate + CO2 + NADPH + H+ (R00216, EC 1.1.1.40). Catalysed by malate dehydrogenase (oxaloacetate-decarboxylating)(NADP+): Bun01g_36800.
2. Pyruvate => Phosphoenolpyruvate. ATP + Pyruvate + Orthophosphate <=> AMP + Phosphoenolpyruvate + Diphosphate (R00206, EC 2.7.9.1). Catalysed by pyruvate, orthophosphate dikinase: Bun01g_24770.

Reductive citrate cycle (Arnon-Buchanan cycle) (module M00173, partly present):
1. Acetyl-CoA <=> Pyruvate. Reaction R01196 (Bun01g_05360, Bun01g_21700, Bun01g_05370, Bun01g_21680, Bun01g_18230), as in the alternative to steps 1-3 of module M00307. Alternatively: Reaction R10866 (Bun01g_18230), as in the alternative to steps 1-3 of module M00307.
2. Pyruvate => Phosphoenolpyruvate. Reaction R00206 (Bun01g_24770), as in step 2 of module M00169.
3. Phosphoenolpyruvate => Oxaloacetate. Reaction R00345. No gene is listed for this step.
- Alternative to steps 2-3: Pyruvate => Oxaloacetate. ATP + Pyruvate + HCO3- <=> ADP + Orthophosphate + Oxaloacetate (R00344, EC 6.4.1.1). Catalysed by pyruvate carboxylase subunit B: Bun01g_18980, Bun01g_24530.
4. Oxaloacetate <=> (S)-Malate. (S)-Malate + NAD+ <=> Oxaloacetate + NADH + H+ (R00342, EC 1.1.1.37). Catalysed by malate dehydrogenase: mdh (Bun01g_01180), Bun01g_02910.
5. (S)-Malate <=> Fumarate. (S)-Malate <=> Fumarate + H2O (R01082, EC 4.2.1.2). Catalysed by fumarate hydratase, class I: Bun01g_14660.
6. Fumarate <=> Succinate. Quinone + Succinate <=> Hydroquinone + Fumarate (R02164, EC 1.3.5.1). Catalysed by succinate dehydrogenase flavoprotein subunit: sdhA (Bun01g_06430); succinate dehydrogenase iron-sulfur subunit: Bun01g_06440; succinate dehydrogenase cytochrome b subunit: Bun01g_06420.
7. Succinate <=> Succinyl-CoA. Reaction R00405. No gene is listed for this step.
8. Succinyl-CoA <=> 2-Oxoglutarate. 2 Reduced ferredoxin + Succinyl-CoA + CO2 + 2 H+ <=> 2 Oxidized ferredoxin + 2-Oxoglutarate + CoA (R01197, EC 1.2.7.11, 1.2.7.3). Catalysed by 2-oxoglutarate/2-oxoacid ferredoxin oxidoreductase subunit alpha: Bun01g_05360, Bun01g_21700; 2-oxoglutarate/2-oxoacid ferredoxin oxidoreductase subunit beta: Bun01g_05370, Bun01g_21680; 2-oxoglutarate ferredoxin oxidoreductase subunit delta: Bun01g_21710; 2-oxoglutarate ferredoxin oxidoreductase subunit gamma: Bun01g_21670.
9. 2-Oxoglutarate <=> Isocitrate. Reaction R00267 (Bun01g_37710), as in step 3 of module M00010.
10. Isocitrate => cis-Aconitate. Reaction R01900 (Bun01g_37720), as in step 2 of module M00010.
11. cis-Aconitate => Citrate. Reaction R01325 (Bun01g_37720), as in step 2 of module M00010.
12. Citrate => (3S)-Citryl-CoA. Reaction R01322. No gene is listed for this step.
13. (3S)-Citryl-CoA => Oxaloacetate + Acetyl-CoA. Reaction R00354. No gene is listed for this step.

Semi-phosphorylative Entner-Doudoroff pathway, gluconate => glycerate-3P (module M00308, partly present):
1. D-Gluconic acid => 2-Dehydro-3-deoxy-D-gluconate. Reaction R01538. No gene is listed for this step.
2. 2-Dehydro-3-deoxy-D-gluconate => 2-Dehydro-3-deoxy-6-phospho-D-gluconate. ATP + 2-Dehydro-3-deoxy-D-gluconate <=> ADP + 2-Dehydro-3-deoxy-6-phospho-D-gluconate (R01541, EC 2.7.1.45). Catalysed by 2-dehydro-3-deoxygluconokinase: Bun01g_29680, Bun01g_38420.
3. 2-Dehydro-3-deoxy-6-phospho-D-gluconate <=> D-Glyceraldehyde 3-phosphate + Pyruvate (R05605, EC 4.1.2.14). Catalysed by 2-dehydro-3-deoxyphosphogluconate aldolase / (4S)-4-hydroxy-2-oxoglutarate aldolase: Bun01g_29660.
4. D-Glyceraldehyde 3-phosphate <=> 3-Phospho-D-glyceroyl phosphate. Reaction R01061 (Bun01g_17220), as in step 6 of module M00001.
5. 3-Phospho-D-glyceroyl phosphate <=> 3-Phospho-D-glycerate. Reaction R01512 (pgk), as in step 7 of module M00001.

Propanoyl-CoA metabolism, propanoyl-CoA => succinyl-CoA (module M00741, partly present):
1. Propanoyl-CoA => (S)-Methylmalonyl-CoA. ATP + Propanoyl-CoA + HCO3- <=> ADP + Orthophosphate + (S)-Methylmalonyl-CoA (R01859, EC 6.4.1.3). Catalysed by propionyl-CoA carboxylase beta subunit: Bun01g_25650.
2. (S)-Methylmalonyl-CoA => (R)-Methylmalonyl-CoA. (R)-Methylmalonyl-CoA <=> (S)-Methylmalonyl-CoA (R02765, EC 5.1.99.1). Catalysed by methylmalonyl-CoA/ethylmalonyl-CoA epimerase: Bun01g_20920.
3. (R)-Methylmalonyl-CoA <=> Succinyl-CoA (R00833, EC 5.4.99.2). Catalysed by methylmalonyl-CoA mutase: Bun01g_37880, Bun01g_37890.

Further reactions:
- Acetyl-CoA => Malonyl-CoA. ATP + Acetyl-CoA + HCO3- <=> ADP + Orthophosphate + Malonyl-CoA (R00742, EC 6.4.1.2). Catalysed by acetyl-CoA carboxylase, biotin carboxylase subunit: Bun01g_25630.
- (2S)-Ethylmalonyl-CoA <=> (2R)-Ethylmalonyl-CoA (R09979, EC 5.1.99.1). Catalysed by methylmalonyl-CoA/ethylmalonyl-CoA epimerase: Bun01g_20920.
- D-Erythrose 4-phosphate + Glycerone phosphate => Sedoheptulose 1,7-bisphosphate. Sedoheptulose 1,7-bisphosphate <=> Glycerone phosphate + D-Erythrose 4-phosphate (R01829, EC 4.1.2.13). Catalysed by fructose-bisphosphate aldolase, class II: Bun01g_20850; fructose-bisphosphate aldolase, class I: Bun01g_18520.
- Glycine => L-Serine. 5,10-Methylenetetrahydrofolate + Glycine + H2O <=> Tetrahydrofolate + L-Serine (R00945, EC 2.1.2.1). Catalysed by glycine hydroxymethyltransferase: glyA (Bun01g_27000).
- Hydroxypyruvate => D-Glycerate. D-Glycerate + NAD+ <=> Hydroxypyruvate + NADH + H+ (R01388, EC 1.1.1.29). Catalysed by glycerate dehydrogenase: Bun01g_24460.
- Acetate => Acetyl-CoA. ATP + Acetate + CoA <=> AMP + Diphosphate + Acetyl-CoA (R00235, EC 6.2.1.1). Catalysed by acetyl-CoA synthetase: Bun01g_03060.
- Formate + Tetrahydrofolate => 10-Formyltetrahydrofolate. Tetrahydrofolate + Formate + ATP <=> ADP + Orthophosphate + 10-Formyltetrahydrofolate (R00943, EC 6.3.4.3). Catalysed by formate--tetrahydrofolate ligase: fhs (Bun01g_26990).
- 10-Formyltetrahydrofolate => 5,10-Methenyltetrahydrofolate. 5,10-Methenyltetrahydrofolate + H2O <=> 10-Formyltetrahydrofolate + H+ (R01655, EC 3.5.4.9). Catalysed by methylenetetrahydrofolate dehydrogenase (NADP+) / methenyltetrahydrofolate cyclohydrolase: folD (Bun01g_31960); methenyltetrahydrofolate cyclohydrolase: Bun01g_11780.
- 5,10-Methenyltetrahydrofolate => 5,10-Methylenetetrahydrofolate. 5,10-Methylenetetrahydrofolate + NADP+ <=> 5,10-Methenyltetrahydrofolate + NADPH (R01220, EC 1.5.1.5). Catalysed by methylenetetrahydrofolate dehydrogenase (NADP+) / methenyltetrahydrofolate cyclohydrolase: folD.
- 5,10-Methylenetetrahydrofolate => 5-Methyltetrahydrofolate. 5-Methyltetrahydrofolate + NAD+ <=> 5,10-Methylenetetrahydrofolate + NADH + H+ (R07168, EC 1.5.1.54). Catalysed by methylenetetrahydrofolate reductase (NADH): Bun01g_13490.
- Oxaloacetate => Phosphoenolpyruvate. ATP + Oxaloacetate <=> ADP + Phosphoenolpyruvate + CO2 (R00341, EC 4.1.1.49). Catalysed by phosphoenolpyruvate carboxykinase (ATP): pckA (Bun01g_05450).
- D-Ribose 5-phosphate <=> 5-Phospho-alpha-D-ribose 1-diphosphate. ATP + D-Ribose 5-phosphate <=> AMP + 5-Phospho-alpha-D-ribose 1-diphosphate (R01049, EC 2.7.6.1). Catalysed by ribose-phosphate pyrophosphokinase: Bun01g_27100.
- 2-Oxoglutarate => Succinyl-CoA. 2-Oxoglutarate + CoA + NAD+ <=> Succinyl-CoA + CO2 + NADH + H+ (R08549, EC 1.2.1.105). Catalysed by dihydrolipoyl dehydrogenase: Bun01g_07790.
- alpha-D-Glucose 6-phosphate <=> beta-D-Fructose 6-phosphate (R02740, EC 5.3.1.9). Catalysed by glucose-6-phosphate isomerase: pgi; glucose-6-phosphate isomerase, archaeal: Bun01g_16920, Bun01g_16950.
- L-Serine => Ammonia + Pyruvate. L-Serine <=> Pyruvate + Ammonia (R00220, EC 4.3.1.17). Catalysed by L-serine dehydratase: Bun01g_33120.

Modules complete in this genome:
- Serine biosynthesis, glycerate-3P => serine (M00020)
- Cysteine biosynthesis, serine => cysteine (M00021)
- Citrate cycle, first carbon oxidation, oxaloacetate => 2-oxoglutarate (M00010)
- Glycolysis, core module involving three-carbon compounds (M00002)
- Pentose phosphate pathway (Pentose phosphate cycle) (M00004)
- PRPP biosynthesis, ribose-5P => PRPP (M00005)
- Pentose phosphate pathway, oxidative phase, glucose-6P => ribulose-5P (M00006)
- Glycolysis (Embden-Meyerhof pathway), glucose => pyruvate (M00001)
- Pentose phosphate pathway, non-oxidative phase, fructose-6P => ribose-5P (M00007)
- Glycine cleavage system (M00621)
- Phosphate acetyltransferase-acetate kinase pathway, acetyl-CoA => acetate (M00579)
- Pyruvate oxidation, pyruvate => acetyl-CoA (M00307)
- CAM (Crassulacean acid metabolism), light (M00169)
